Pentose phosphate pathway in an organism or community that the file does not name
Subsystem of ModelinRefCondition_oaa_c (bgoli/cbmpy-dev), a genome-scale metabolic model of an organism or community that the file does not name. It holds 12 reactions.
The model file names no subsystems; reactions are grouped by the subsystem or pathway that their identifiers have in BiGG, VMH, KEGG or MetaCyc, so a group may be only a fragment of its pathway.

1. beta-D-Glucose-6-phosphate_NADP+ 1-oxoreductase, EC 1.1.1.363, 1.1.1.49
   D-Glucose 6-phosphate + NADP+ -> H+ + NADPH + 6-phospho-D-glucono-1,5-lactone  (cytosol)

2. 6-phosphogluconolactonase, EC 3.1.1.31
   H2O + 6-phospho-D-glucono-1,5-lactone -> H+ + 6-Phospho-D-gluconate  (cytosol)

3. phosphogluconate dehydrogenase, EC 1.1.1.351, 1.1.1.44
   NADP+ + 6-Phospho-D-gluconate -> CO2 + NADPH + D-Ribulose 5-phosphate  (cytosol)

4. ribose-5-phosphate isomerase, EC 5.3.1.6
   alpha-D-Ribose 5-phosphate <-> D-Ribulose 5-phosphate  (cytosol)

5. ribulose 5-phosphate 3-epimerase, EC 5.1.3.1
   D-Ribulose 5-phosphate <-> D-Xylulose 5-phosphate  (cytosol)

6. transketolase, EC 2.2.1.1
   alpha-D-Ribose 5-phosphate + D-Xylulose 5-phosphate <-> Glyceraldehyde 3-phosphate + Sedoheptulose 7-phosphate  (cytosol)

7. transaldolase, EC 2.2.1.2
   Glyceraldehyde 3-phosphate + Sedoheptulose 7-phosphate <-> D-Erythrose 4-phosphate + D-Fructose 6-phosphate  (cytosol)

8. Sedoheptulose 1,7-bisphosphate D-glyceraldehyde-3-phosphate-lyase, EC 4.1.2, 4.1.2.13
   Sedoheptulose 1,7-bisphosphate <-> D-Erythrose 4-phosphate + Dihydroxyacetone phosphate  (cytosol)

9. transketolase(2), EC 2.2.1.1
   D-Erythrose 4-phosphate + D-Xylulose 5-phosphate <-> Glyceraldehyde 3-phosphate + D-Fructose 6-phosphate  (cytosol)

10. phosphofructokinase (s7p), EC 2.7.1, 2.7.1.11
   ATP + Sedoheptulose 7-phosphate -> ADP + H+ + Sedoheptulose 1,7-bisphosphate  (cytosol)

11. sedoheptulose-bisphosphatase, EC 3.1.3.11, 3.1.3.37
   H2O + Sedoheptulose 1,7-bisphosphate -> Phosphate + Sedoheptulose 7-phosphate  (cytosol)

12. glucose 6-phosphate dehydrogenase
   D-Glucose 6-phosphate + NADP+ -> H+ + NADPH + 6-phospho-D-glucono-1,5-lactone  (cytosol)